Transport [p, m] in Saccharomyces cerevisiae S288C
Subsystem of Model Exported from COBRA Toolbox (hongzhonglu/yeast_GEM_multi_omics_analysis), a genome-scale metabolic model of Saccharomyces cerevisiae S288C. It holds 5 reactions.

- propionyl-CoA (s_4252) ⇌ propionyl-CoA (s_1382) in the cytoplasm. propionyl-CoA transport, mitochondrial, no gene assigned. added for FA ester pathways (PR #190)
- butanoyl-CoA (s_2884) ⇌ butanoyl-CoA (s_4215) in the cytoplasm. butyryl-CoA transport, mitochondrial, no gene assigned. added for FA ester pathways (PR #190)
- hexanoyl-CoA (s_2885) ⇌ hexanoyl-CoA (s_4211) in the cytoplasm. hexanoyl-CoA transport, mitochondrial, no gene assigned. added for FA ester pathways (PR #190)
- octanoyl-CoA (s_1258) ⇌ octanoyl-CoA (s_4213) in the cytoplasm. octanoyl-CoA transport, mitochondrial, no gene assigned. added for FA ester pathways (PR #190)
- decanoyl-CoA (s_0605) ⇌ decanoyl-CoA (s_4219) in the cytoplasm. decanoyl-CoA transport, mitochondrial, no gene assigned. added for FA ester pathways (PR #190)